Path2Models BMID000000140567: Inositol phosphate metabolism
Organism: Mycoplasma hyopneumoniae (strain 232)
9 reactions and 9 genes.
The model assigns no subsystems; reactions are grouped by the KEGG pathway of their KEGG reaction, so a group may be only a fragment of its pathway. Arrows are two-way because the pipeline did not curate directions.

1. D-glyceraldehyde-3-phosphate aldose-ketose-isomerase, EC 5.3.1.1
   glycerone phosphate <-> D-glyceraldehyde 3-phosphate  (intracellular)
   Genes: mhp277 or MetaCyc_GH8B_287_MONOMER

2. 2,4,6/3,5-Pentahydroxycyclohexanone hydro-lyase, EC 4.2.1.44
   H(+) + 3D-3,5/4-trihydroxycyclohexane-1,2-dione + H2O <-> 2,4,6/3,5-pentahydroxycyclohexanone  (intracellular)
   Genes: mhp148

3. myo-Inositol:NAD+ 2-oxidoreductase, EC 1.1.1.18
   H(+) + NADH(2-) + 2,4,6/3,5-pentahydroxycyclohexanone <-> myo-inositol + NAD(+)  (intracellular)
   Genes: mhp144 or mhp150

4. 3-Oxopropanoate:NAD+ oxidoreductase (decarboxylating, CoA-acetylating), EC 1.2.1.-, 1.2.1.18, 1.2.1.27
   CoA + 3-oxopropanoate + NAD(+) <-> NADH(2-) + CO(2) + acetyl-CoA(4-)  (intracellular)
   Genes: mhp153

5. 3-Oxopropanoate:NADP+ oxidoreductase (decarboxylating, CoA-acetylating), EC 1.2.1.-, 1.2.1.18
   CO(2) + acetyl-CoA(4-) + NADPH <-> CoA + 3-oxopropanoate + NADP(+)  (intracellular)
   Genes: mhp153

6. D-chiro-inositol:NAD+ oxidoreductase, EC 1.1.1.18, 1.1.1.n6
   H(+) + NADH(2-) + 2D-2,3,5/4,6-pentahydroxycyclohexanone <-> 1D-chiro-inositol + NAD(+)  (intracellular)
   Genes: mhp144 or mhp150

7. 3D-(3,5/4)-Trihydroxycyclohexane-1,2-dione acylhydrolase (decyclizing), EC 3.7.1.-, 3.7.1.n2
   H(+) + 3D-3,5/4-trihydroxycyclohexane-1,2-dione + H2O <-> H(+) + 5-deoxy-D-glucuronate  (intracellular)
   Genes: mhp149

8. 5-Deoxy-glucuranate isomerase, EC 5.3.1.-, 5.3.1.n1
   5-dehydro-2-deoxy-D-gluconate <-> 5-deoxy-D-glucuronate  (intracellular)
   Genes: mhp151

9. ATP:5-dehydro-2-deoxy-D-gluconate 6-phosphotransferase, EC 2.7.1.92
   H(+) + 6-phosphonato-5-dehydro-2-deoxy-D-gluconate(3-) + ADP <-> 5-dehydro-2-deoxy-D-gluconate + ATP  (intracellular)
   Genes: mhp152

Genes: mhp277, MetaCyc_GH8B_287_MONOMER, mhp144, mhp150, mhp148, mhp149, mhp151, mhp152, mhp153